Pathway: Nucleotide metabolism - Salinibacterium sp. UTAS2018
KEGG pathway sala01232
Organism: Salinibacterium sp. UTAS2018 (Prokaryotes > Bacteria > Actinomycetota > Salinibacterium)
Genes are placed on KEGG's reference pathway by orthology. The organism may not use every step.
Only part of this genome's gene assignments is listed here.
Class: Pathway map

Deoxyribonucleotide biosynthesis, ADP/GDP/CDP/UDP => dATP/dGTP/dCTP/dUTP (module M00053, complete in this genome):
(1) ADP => dADP. dADP + Thioredoxin disulfide + H2O <=> Thioredoxin + ADP (R02017, EC 1.17.4.1). Catalysed by ribonucleoside-diphosphate reductase alpha chain: ESZ53_12745; ribonucleoside-diphosphate reductase beta chain: ESZ53_12755.
(2) dADP <=> dATP. ATP + dADP <=> ADP + dATP (R01137, EC 2.7.4.6). Catalysed by nucleoside-diphosphate kinase: ESZ53_04065.
(3) New starting compound: GDP => dGDP. dGDP + Thioredoxin disulfide + H2O <=> GDP + Thioredoxin (R02019, EC 1.17.4.1). Catalysed by ribonucleoside-diphosphate reductase alpha chain: ESZ53_12745; ribonucleoside-diphosphate reductase beta chain: ESZ53_12755.
(4) dGDP <=> dGTP. ATP + dGDP <=> ADP + dGTP (R01857, EC 2.7.4.6). Catalysed by nucleoside-diphosphate kinase: ESZ53_04065.
(5) New starting compound: CDP => dCDP. dCDP + Thioredoxin disulfide + H2O <=> Thioredoxin + CDP (R02024, EC 1.17.4.1). Catalysed by ribonucleoside-diphosphate reductase alpha chain: ESZ53_12745; ribonucleoside-diphosphate reductase beta chain: ESZ53_12755.
(6) dCDP <=> dCTP. ATP + dCDP <=> ADP + dCTP (R02326, EC 2.7.4.6). Catalysed by nucleoside-diphosphate kinase: ESZ53_04065.
(7) New starting compound: UDP <=> dUDP. dUDP + Thioredoxin disulfide + H2O <=> Thioredoxin + UDP (R02018, EC 1.17.4.1). Catalysed by ribonucleoside-diphosphate reductase alpha chain: ESZ53_12745; ribonucleoside-diphosphate reductase beta chain: ESZ53_12755.
(8) dUDP <=> dUTP. ATP + dUDP <=> ADP + dUTP (R02331, EC 2.7.4.6). Catalysed by nucleoside-diphosphate kinase: ESZ53_04065.

Pyrimidine deoxyribonucleotide biosynthesis, UDP => dTTP (module M00938, complete in this genome):
(1) UDP <=> dUDP. Reaction R02018 (ESZ53_12745, ESZ53_12755), as in step 7 of module M00053.
(2) dUDP <=> dUTP. Reaction R02331 (ESZ53_04065), as in step 8 of module M00053.
(3) dUTP => dUMP. dUTP + H2O <=> dUMP + Diphosphate (R02100, EC 3.6.1.23). Catalysed by dUTP diphosphatase: ESZ53_03225.
(4) dUMP => dTMP. dUMP + 5,10-Methylenetetrahydrofolate <=> Dihydrofolate + dTMP (R02101, EC 2.1.1.45). Catalysed by thymidylate synthase: ESZ53_00255.
(5) dTMP => dTDP. ATP + dTMP <=> ADP + dTDP (R02094, EC 2.7.4.9). Catalysed by dTMP kinase: ESZ53_12375.
(6) dTDP <=> dTTP. ATP + dTDP <=> ADP + dTTP (R02093, EC 2.7.4.6). Catalysed by nucleoside-diphosphate kinase: ESZ53_04065.

Guanine ribonucleotide biosynthesis, IMP => GDP,GTP (module M00050, complete in this genome):
(1) IMP => Xanthosine 5'-phosphate. IMP + NAD+ + H2O <=> Xanthosine 5'-phosphate + NADH + H+ (R01130, EC 1.1.1.205). Catalysed by IMP dehydrogenase: ESZ53_06900, guaB (ESZ53_06915).
(2) Xanthosine 5'-phosphate => GMP. ATP + Xanthosine 5'-phosphate + Ammonia <=> AMP + Diphosphate + GMP (R01230, EC 6.3.5.2). Catalysed by GMP synthase (glutamine-hydrolysing): guaA (ESZ53_06885). Alternatively: ATP + Xanthosine 5'-phosphate + L-Glutamine + H2O <=> AMP + Diphosphate + GMP + L-Glutamate (R01231, EC 6.3.5.2). Catalysed by GMP synthase (glutamine-hydrolysing): guaA.
(3) GMP <=> GDP. ATP + GMP <=> ADP + GDP (R00332, EC 2.7.4.8). Catalysed by guanylate kinase: ESZ53_02920.
(4) GDP <=> GTP. ATP + GDP <=> ADP + GTP (R00330, EC 2.7.4.6). Catalysed by nucleoside-diphosphate kinase: ESZ53_04065.

Pyrimidine ribonucleotide biosynthesis, UMP => UDP/UTP,CDP/CTP (module M00052, complete in this genome):
(1) UMP <=> UDP. ATP + UMP <=> ADP + UDP (R00158, EC 2.7.4.22). Catalysed by uridylate kinase: ESZ53_04815.
(2) UDP <=> UTP. ATP + UDP <=> ADP + UTP (R00156, EC 2.7.4.6). Catalysed by nucleoside-diphosphate kinase: ESZ53_04065.
(3) UTP => CTP. ATP + UTP + Ammonia <=> ADP + Orthophosphate + CTP (R00571, EC 6.3.4.2). Catalysed by CTP synthase: ESZ53_01225. Alternatively: ATP + UTP + L-Glutamine + H2O <=> ADP + Orthophosphate + CTP + L-Glutamate (R00573, EC 6.3.4.2). Catalysed by CTP synthase: ESZ53_01225.
(4) CTP <=> CDP. ATP + CDP <=> ADP + CTP (R00570, EC 2.7.4.6). Catalysed by nucleoside-diphosphate kinase: ESZ53_04065.

Adenine ribonucleotide biosynthesis, IMP => ADP,ATP (module M00049, complete in this genome):
(1) IMP => N6-(1,2-Dicarboxyethyl)-AMP. GTP + IMP + L-Aspartate <=> GDP + Orthophosphate + N6-(1,2-Dicarboxyethyl)-AMP (R01135, EC 6.3.4.4). Catalysed by adenylosuccinate synthase: ESZ53_08575.
(2) N6-(1,2-Dicarboxyethyl)-AMP => AMP. N6-(1,2-Dicarboxyethyl)-AMP <=> Fumarate + AMP (R01083, EC 4.3.2.2). Catalysed by adenylosuccinate lyase: ESZ53_09465.
(3) AMP <=> ADP. ATP + AMP <=> 2 ADP (R00127, EC 2.7.4.3). Catalysed by adenylate kinase: ESZ53_07100.
(4) ADP <=> ATP. ATP + NDP <=> ADP + Nucleoside triphosphate (R00331, EC 2.7.4.6). Catalysed by nucleoside-diphosphate kinase: ESZ53_04065.

Adenine ribonucleotide degradation, AMP => Urate (module M00958, partly present):
(1) AMP => IMP. Reaction R00181.
(2) IMP => Inosine. IMP + H2O <=> Inosine + Orthophosphate (R01126, EC 3.1.3.5). Catalysed by 5'-nucleotidase: ESZ53_08050; 5'-nucleotidase: ESZ53_08680.
(3) From the substrate of step 1: AMP => Adenosine. AMP + H2O <=> Adenosine + Orthophosphate (R00183, EC 3.1.3.5). Catalysed by 5'-nucleotidase: ESZ53_08050; 5'-nucleotidase: ESZ53_08680.
(4) Adenosine => Inosine. Adenosine + H2O <=> Inosine + Ammonia (R01560, EC 3.5.4.4). Catalysed by adenosine deaminase: ESZ53_12625.
(5) Inosine <=> Hypoxanthine. Inosine + Orthophosphate <=> Hypoxanthine + alpha-D-Ribose 1-phosphate (R01863, EC 2.4.2.1). Catalysed by purine-nucleoside phosphorylase: ESZ53_12645.
(6) Hypoxanthine => Xanthine. Reaction R01768 or R01769.
(7) Xanthine => Urate. Reaction R02103 or R02107.

Guanine ribonucleotide degradation, GMP => Urate (module M00959, partly present):
(1) GMP => Guanosine. GMP + H2O <=> Guanosine + Orthophosphate (R01227, EC 3.1.3.5). Catalysed by 5'-nucleotidase: ESZ53_08050; 5'-nucleotidase: ESZ53_08680.
(2) Guanosine <=> Guanine. Guanosine + Orthophosphate <=> Guanine + alpha-D-Ribose 1-phosphate (R02147, EC 2.4.2.1). Catalysed by purine-nucleoside phosphorylase: ESZ53_12645.
(3) Guanine => Xanthine. Reaction R01676.
(4) Xanthine => Urate. Reaction R02103 or R02107.

Further reactions:
Hypoxanthine => IMP. IMP + Diphosphate <=> Hypoxanthine + 5-Phospho-alpha-D-ribose 1-diphosphate (R01132, EC 2.4.2.8). Catalysed by hypoxanthine phosphoribosyltransferase: hpt (ESZ53_07880).
GMP => IMP. IMP + Ammonia + NADP+ <=> GMP + NADPH + H+ (R01134, EC 1.7.1.7). Catalysed by GMP reductase: ESZ53_01105.
dGTP => Deoxyguanosine. dGTP + H2O <=> Deoxyguanosine + Triphosphate (R01856, EC 3.1.5.1). Catalysed by dGTPase: ESZ53_03605.
dGMP => Deoxyguanosine. dGMP + H2O <=> Deoxyguanosine + Orthophosphate (R01968, EC 3.1.3.5). Catalysed by 5'-nucleotidase: ESZ53_08050; 5'-nucleotidase: ESZ53_08680.
Deoxyguanosine <=> Guanine. Deoxyguanosine + Orthophosphate <=> Guanine + 2-Deoxy-D-ribose 1-phosphate (R01969, EC 2.4.2.1). Catalysed by purine-nucleoside phosphorylase: ESZ53_12645.
Guanine => GMP. GMP + Diphosphate <=> Guanine + 5-Phospho-alpha-D-ribose 1-diphosphate (R01229, EC 2.4.2.8). Catalysed by hypoxanthine phosphoribosyltransferase: hpt.
dGMP <=> dGDP. ATP + dGMP <=> ADP + dGDP (R02090, EC 2.7.4.8). Catalysed by guanylate kinase: ESZ53_02920.
Uracil => UMP. UMP + Diphosphate <=> Uracil + 5-Phospho-alpha-D-ribose 1-diphosphate (R00966, EC 2.4.2.9). Catalysed by uracil phosphoribosyltransferase: ESZ53_11460; pyrimidine operon attenuation protein / uracil phosphoribosyltransferase: pyrR (ESZ53_02955).
UMP => Uridine. UMP + H2O <=> Uridine + Orthophosphate (R00963, EC 3.1.3.5). Catalysed by 5'-nucleotidase: ESZ53_08050; 5'-nucleotidase: ESZ53_08680.
Uridine => Uracil. Uridine + H2O <=> Uracil + D-Ribose (R01080, EC 3.2.2.3). Catalysed by inosine/uridine nucleosidase: ESZ53_12610.
CMP => Cytidine. CMP + H2O <=> Cytidine + Orthophosphate (R00511, EC 3.1.3.5). Catalysed by 5'-nucleotidase: ESZ53_08050; 5'-nucleotidase: ESZ53_08680.
CMP <=> CDP. ATP + CMP <=> ADP + CDP (R00512, EC 2.7.4.25). Catalysed by CMP/dCMP kinase: cmk (ESZ53_01265).
Cytidine => Uridine. Cytidine + H2O <=> Uridine + Ammonia (R01878, EC 3.5.4.5). Catalysed by cytidine deaminase: ESZ53_12595.
dUMP => dUDP. ATP + dUMP <=> ADP + dUDP (R02098, EC 2.7.4.9). Catalysed by dTMP kinase: ESZ53_12375.
dUMP => Deoxyuridine. dUMP + H2O <=> Deoxyuridine + Orthophosphate (R02102, EC 3.1.3.5). Catalysed by 5'-nucleotidase: ESZ53_08050; 5'-nucleotidase: ESZ53_08680.
Deoxyuridine => dUMP. ATP + Deoxyuridine <=> ADP + dUMP (R02099, EC 2.7.1.21). Catalysed by thymidine kinase: ESZ53_12250.
dCMP => Deoxycytidine. dCMP + H2O <=> Deoxycytidine + Orthophosphate (R01664, EC 3.1.3.5). Catalysed by 5'-nucleotidase: ESZ53_08050; 5'-nucleotidase: ESZ53_08680.
dCMP <=> dCDP. ATP + dCMP <=> ADP + dCDP (R01665, EC 2.7.4.25). Catalysed by CMP/dCMP kinase: cmk.
Deoxycytidine => Deoxyuridine. Deoxycytidine + H2O <=> Deoxyuridine + Ammonia (R02485, EC 3.5.4.5). Catalysed by cytidine deaminase: ESZ53_12595.
dCTP => dUTP. dCTP + H2O <=> dUTP + Ammonia (R02325, EC 3.5.4.13). Catalysed by dCTP deaminase: ESZ53_08985.
dTMP => Thymidine. dTMP + H2O <=> Thymidine + Orthophosphate (R01569, EC 3.1.3.5). Catalysed by 5'-nucleotidase: ESZ53_08050; 5'-nucleotidase: ESZ53_08680.
Thymidine => dTMP. ATP + Thymidine <=> ADP + dTMP (R01567, EC 2.7.1.21). Catalysed by thymidine kinase: ESZ53_12250.
Thymidine <=> Thymine. Thymidine + Orthophosphate <=> Thymine + 2-Deoxy-D-ribose 1-phosphate (R01570, EC 2.4.2.4). Catalysed by thymidine phosphorylase: ESZ53_12600.
Inosine => Hypoxanthine. Inosine + H2O <=> Hypoxanthine + D-Ribose (R01770, EC 3.2.2.2). Catalysed by inosine/uridine nucleosidase: ESZ53_12610.
Adenosine <=> Adenine. Adenosine + Orthophosphate <=> Adenine + alpha-D-Ribose 1-phosphate (R01561, EC 2.4.2.1). Catalysed by purine-nucleoside phosphorylase: ESZ53_12645.
Xanthine => Xanthosine 5'-phosphate. Xanthosine 5'-phosphate + Diphosphate <=> Xanthine + 5-Phospho-alpha-D-ribose 1-diphosphate (R02142, EC 2.4.2.8). Catalysed by hypoxanthine phosphoribosyltransferase: hpt.
Xanthosine 5'-phosphate => Xanthosine. Xanthosine 5'-phosphate + H2O <=> Xanthosine + Orthophosphate (R02719, EC 3.1.3.5). Catalysed by 5'-nucleotidase: ESZ53_08050; 5'-nucleotidase: ESZ53_08680.
Xanthosine <=> Xanthine. Xanthosine + Orthophosphate <=> Xanthine + alpha-D-Ribose 1-phosphate (R02297, EC 2.4.2.1). Catalysed by purine-nucleoside phosphorylase: ESZ53_12645.
XTP => Xanthosine 5'-phosphate. XTP + H2O <=> Xanthosine 5'-phosphate + Diphosphate (R02720, EC 3.6.1.66). Catalysed by XTP/dITP diphosphohydrolase: rdgB (ESZ53_14005).
dIDP <=> dITP. ATP + dIDP <=> ADP + dITP (R03530, EC 2.7.4.6). Catalysed by nucleoside-diphosphate kinase: ESZ53_04065.
dITP => 2'-Deoxyinosine 5'-phosphate. dITP + H2O <=> 2'-Deoxyinosine 5'-phosphate + Diphosphate (R03531, EC 3.6.1.66). Catalysed by XTP/dITP diphosphohydrolase: rdgB.
2'-Deoxyinosine 5'-phosphate => Deoxyinosine. 2'-Deoxyinosine 5'-phosphate + H2O <=> Deoxyinosine + Orthophosphate (R12958, EC 3.1.3.5). Catalysed by 5'-nucleotidase: ESZ53_08050; 5'-nucleotidase: ESZ53_08680.
Deoxyinosine <=> Hypoxanthine. Deoxyinosine + Orthophosphate <=> Hypoxanthine + 2-Deoxy-D-ribose 1-phosphate (R02748, EC 2.4.2.1). Catalysed by purine-nucleoside phosphorylase: ESZ53_12645.
IDP <=> ITP. ATP + IDP <=> ADP + ITP (R00722, EC 2.7.4.6). Catalysed by nucleoside-diphosphate kinase: ESZ53_04065.
dAMP <=> dADP. ATP + dAMP <=> ADP + dADP (R01547, EC 2.7.4.3). Catalysed by adenylate kinase: ESZ53_07100.
dAMP => Deoxyadenosine. dAMP + H2O <=> Deoxyadenosine + Orthophosphate (R02088, EC 3.1.3.5). Catalysed by 5'-nucleotidase: ESZ53_08050; 5'-nucleotidase: ESZ53_08680.
Deoxyadenosine => Deoxyinosine. Deoxyadenosine + H2O <=> Deoxyinosine + Ammonia (R02556, EC 3.5.4.4). Catalysed by adenosine deaminase: ESZ53_12625.
Deoxyadenosine <=> Adenine. Deoxyadenosine + Orthophosphate <=> Adenine + 2-Deoxy-D-ribose 1-phosphate (R02557, EC 2.4.2.1). Catalysed by purine-nucleoside phosphorylase: ESZ53_12645.

Modules complete in this genome:
Adenine ribonucleotide biosynthesis, IMP => ADP,ATP (M00049)
Guanine ribonucleotide biosynthesis, IMP => GDP,GTP (M00050)
Pyrimidine ribonucleotide biosynthesis, UMP => UDP/UTP,CDP/CTP (M00052)
Deoxyribonucleotide biosynthesis, ADP/GDP/CDP/UDP => dATP/dGTP/dCTP/dUTP (M00053)
Pyrimidine deoxyribonucleotide biosynthesis, UDP => dTTP (M00938)
